Dala_core_0626_SEED_model (TANG-Wentao/SRP_MetabolicModel): genome-scale metabolic model of an organism or community that the file does not name
File Dala.sbml in the GitHub repository TANG-Wentao/SRP_MetabolicModel.

The model has 137 reactions, 142 metabolites and 153 genes. Metabolites by compartment: cytosol_0 96, extracellular space 46.
The model file names no subsystems; reactions are grouped by the subsystem or pathway that their identifiers have in BiGG, VMH, KEGG or MetaCyc, so a group may be only a fragment of its pathway.

Subsystems (reactions, genes):
- Transport: 30, 44
- Exchange and demand reactions: 24, 0
- Glycolysis / Gluconeogenesis: 14, 25
- Reactions with no subsystem: 13, 26
- Citrate cycle (TCA cycle): 10, 21
- Pentose phosphate pathway: 8, 8
- Pyruvate metabolism: 5, 4
- Purine metabolism: 3, 2
- Methane metabolism: 3, 4
- Propanoate metabolism: 3, 4
- Phenylalanine metabolism: 2, 5
- Taurine and hypotaurine metabolism: 2, 2
- Glyoxylate and dicarboxylate metabolism: 2, 2
- Glycerolipid metabolism: 2, 4
- Carbon fixation in photosynthetic organisms: 2, 2
- Butanoate metabolism: 2, 3
- (aminomethyl)phosphonate degradation: 1, 1
- Nicotinate and nicotinamide metabolism: 1, 1
- Nitrogen metabolism: 1, 1
- Glutathione metabolism: 1, 1
- Streptomycin biosynthesis: 1, 1
- Carbon fixation pathways in prokaryotes: 1, 1
- glycerol degradation V: 1, 3
- Fructose and mannose metabolism: 1, 1
- Riboflavin metabolism: 1, 2
- glycerol degradation I: 1, 1
- aerobic respiration I (cytochrome c): 1, 2
- ATP biosynthesis: 1, 9

Biomass reaction Biomass: 3.7478 Acetyl-CoA + 0.5191 Phosphoenolpyruvate + 0.8977 ribose-5-phosphate + 3.547 NAD + 35.8875 H+ + 0.8977 D-Erythrose4-phosphate + 1.7867 Oxaloacetate + 1.8225 NADPH + 0.129 Glyceraldehyde3-phosphate + 0.0709 D-fructose-6-phosphate + 0.205 D-glucose-6-phosphate + 1.496 3-Phosphoglycerate + 41.257 ATP + 2.8328 Pyruvate + 1.0789 2-Oxoglutarate => 41.257 ADP + Biomass + 41.257 H2O + 3.547 NADH + 3.7478 CoA + 1.8225 NADP + 41.257 Phosphate